Phenylalanine metabolism in Streptomyces coelicolor A3(2)
Subsystem of scoGEM, a genome-scale metabolic model of Streptomyces coelicolor A3(2). It holds 6 reactions and 12 genes.
The model file names no subsystems; reactions are grouped by the subsystem or pathway that their identifiers have in BiGG, VMH, KEGG or MetaCyc, so a group may be only a fragment of its pathway.

reaction | equation | compartment | EC | gene rule | PMID
2-oxopent-4-enoate hydratase | H2O + 2-oxopent-4-enoate <=> 4-hydroxy-2-ketovalerate | cytoplasm | 4.2.1.80 | SCP1299 or SCP155c | -
cyclase | 4-hydroxy-2-ketovalerate <=> Acetaldehyde + Pyruvate | cytoplasm | 4.1.3.39 | SC4G6.17c or SCP1301 or SCP153c | -
L-Phenylalanine carboxy-lyase | H+ + L-Phenylalanine => CO2 + Phenethylamine | cytoplasm | 4.1.1.53 | - | -
Phenethylamine oxidase | H2O + O2 + Phenethylamine => Hydrogen peroxide + Ammonium + Phenylacetaldehyde | cytoplasm | 1.4.3.6 | - | -
phenylpropanoate:NAD+ delta2-oxidoreductase | NAD+ + 3-phenylpropanoate <=> trans-cinnamate + H+ + NADH | cytoplasm | 1.3.1.31 | SCO4297 or SCO7066 | -
cinnamate dioxygenase | trans-cinnamate + H+ + NADH + O2 => NAD+ + (2E)-3-(5,6-dihydroxycyclohexa-1,3-dien-1-yl)prop-2-enoate | cytoplasm | 1.14.12.19 | SCO1923 or SCO2106 or SCO2469 or SCO6039 or SCO7117 | -

Genes: SCO1923, SCO2106, SCO2469, SCO6039, SCO7117, SC4G6.17c, SCP1301, SCP153c, SCP1299, SCP155c, SCO4297, SCO7066